Glycerophospholipid metabolism in Peptostreptococcaceae bacterium oral taxon 113
Subsystem of 1321783.0 (lanl/friendlyNets), a genome-scale metabolic model of Peptostreptococcaceae bacterium oral taxon 113. It holds 5 reactions and 2 genes.
The model file names no subsystems; reactions are grouped by the subsystem or pathway that their identifiers have in BiGG, VMH, KEGG or MetaCyc, so a group may be only a fragment of its pathway.

1. sn-Glycero-3-phosphocholine glycerophosphohydrolase, EC 3.1.4.2, 3.1.4.46
   Glycerophosphocholine + H2O -> Choline + H+ + Glycerol-3-phosphate  (cytosol)
   Genes: ERJ80250.1

2. sn-Glycerol-3-phosphate:NADP+ 2-oxidoreductase, EC 1.1.1.94
   NADP + Glycerol-3-phosphate <-> Glycerone-phosphate + NADPH + H+  (cytosol)
   Genes: ERJ80712.1

3. sn-Glycerol-3-phosphate:NAD+ 2-oxidoreductase, EC 1.1.1.8, 1.1.1.94
   NAD + Glycerol-3-phosphate <-> NADH + H+ + Glycerone-phosphate  (cytosol)
   Genes: ERJ80712.1

4. CTP:sn-glycerol-3-phosphate cytidylyltransferase, EC 2.7.7.39
   CTP + Glycerol-3-phosphate -> PPi + CDPglycerol  (cytosol)

5. sn-Glycero-3-phosphoethanolamine glycerophosphohydrolase, EC 3.1.4.2, 3.1.4.46
   H2O + Glycerophosphoethanolamine -> Aminoethanol + H+ + Glycerol-3-phosphate  (cytosol)
   Genes: ERJ80250.1